SRR9274951.asm1 (Gibbons-Lab/2021_microbiome_course_data): Histidine metabolism
Organism: an organism or community that the file does not name
14 reactions and 11 genes.
The model file names no subsystems; reactions are grouped by the subsystem or pathway that their identifiers have in BiGG, VMH, KEGG or MetaCyc, so a group may be only a fragment of its pathway.

reaction | equation | compartment | EC | gene rule | PMID
Allantoate amidinohydrolase  reversible | Allantoate + H2O <-> (-)-Ureidoglycolate + Urea | cytosol | 3.5.3.4 | - | -
Phosphoribosylpyrophosphate synthetase | ATP + Alpha-D-Ribose 5-phosphate <-> AMP + H+ + 5-Phospho-alpha-D-ribose 1-diphosphate | cytosol | 2.7.6.1 | k141_19_128 or k141_30_21 | -
ATP phosphoribosyltransferase | ATP + 5-Phospho-alpha-D-ribose 1-diphosphate -> Diphosphate + 1-(5-Phosphoribosyl)-ATP | cytosol | 2.4.2.17 | k141_26_145 | -
Phosphoribosyl-ATP pyrophosphatase | H2O + 1-(5-Phosphoribosyl)-ATP -> H+ + Diphosphate + 1-(5-Phosphoribosyl)-AMP | cytosol | 3.6.1.31 | k141_17_208 or k141_26_138 or k141_26_144 | -
Phosphoribosyl-AMP cyclohydrolase | H2O + 1-(5-Phosphoribosyl)-AMP -> 1-(5-Phosphoribosyl)-5-[(5-phosphoribosylamino)methylideneamino]imidazole-4-carboxamide | cytosol | 3.5.4.19 | k141_17_208 or k141_26_138 | -
1-(5-phosphoribosyl)-5-[(5-phosphoribosylamino)methylideneamino)imidazole-4-carboxamide isomerase | 1-(5-Phosphoribosyl)-5-[(5-phosphoribosylamino)methylideneamino]imidazole-4-carboxamide <-> 5-[(5-phospho-1-deoxyribulos-1-ylamino)methylideneamino]-1-(5-phosphoribosyl)imidazole-4-carboxamide | cytosol | 5.3.1.16 | k141_17_203 or k141_26_137 | -
Imidazole-glycerol-3-phosphate synthase | L-Glutamine + 5-[(5-phospho-1-deoxyribulos-1-ylamino)methylideneamino]-1-(5-phosphoribosyl)imidazole-4-carboxamide -> 5-Amino-1-(5-Phospho-D-ribosyl)imidazole-4-carboxamide + D-erythro-1-(Imidazol-4-yl)glycerol 3-phosphate + L-Glutamate + H+ | cytosol | 2.4.2.-, 4.1.3.- | k141_26_137 or (k141_17_204 and k141_26_137) | -
Imidazoleglycerol-phosphate dehydratase | D-erythro-1-(Imidazol-4-yl)glycerol 3-phosphate -> H2O + 3-(Imidazol-4-yl)-2-oxopropyl phosphate | cytosol | 4.2.1.19 | k141_17_206 | -
Histidinol-phosphate transaminase | L-Glutamate + 3-(Imidazol-4-yl)-2-oxopropyl phosphate -> 2-Oxoglutarate + L-Histidinol phosphate | cytosol | 2.6.1.9 | k141_17_207 | -
Histidinol-phosphatase | H2O + L-Histidinol phosphate -> L-Histidinol + Phosphate | cytosol | 3.1.3.15 | k141_17_206 | -
Histidinol dehydrogenase, cytosol | H2O + L-Histidinol + 2 NAD+ -> 3 H+ + L-Histidine + 2 NADH | cytosol | 1.1.1.23 | k141_17_208 | -
Histidinol dehydrogenase | H2O + L-Histidinol + 2 NAD+ -> 3 H+ + L-Histidine + 2 NADH | cytosol | 1.1.1.23 | k141_17_208 | -
Histidinol dehydrogenase step (Histidinal forming) | L-Histidinol + NAD+ <-> H+ + L-histidinal + NADH | cytosol | - | k141_17_208 | -
Histidinol dehydrogenase (histidine forming) | H2O + L-histidinal + NAD+ -> 2 H+ + L-Histidine + NADH | cytosol | - | k141_17_208 | -